GCF_000203855.3_ASM20385v3_genomic (zimmmermann-kogadeeva-group/GEMsembler): L-ascorbate biosynthesis VI (engineered pathway)
Organism: an organism or community that the file does not name
3 reactions and 1 gene.

1. 2-dehydro-D-gluconate:NADP+ 2-oxidoreductase (rxn04056_c0), EC 1.1.1.274
   NADP + 2-Dehydro-D-gluconate ⇌ H+ + NADPH + 2,5-diketo-D-gluconate  (cytosol)
   Genes: NC_004567.2_203381_204208
   KEGG R05823; MetaNetX MNXR109861

2. 2-dehydro-L-idonate:NADP+ 5-oxidoreductase (rxn08345_c0), EC 1.1.1.274
   H+ + NADPH + 2,5-diketo-D-gluconate ⇌ NADP + 2-Dehydro-L-gulonate  (cytosol)
   Genes: NC_004567.2_203381_204208

3. 2-dehydro-L-idonate:NADP+ 5-oxidoreductase (rxn15833_c0), EC 1.1.1.274
   NADP + 2-Dehydro-D-galactonate ⇌ H+ + NADPH + 2,5-diketo-D-gluconate  (cytosol)
   Genes: NC_004567.2_203381_204208